One subsystem of JX_bin_7_pep (JianfengLiu1/Biohydrogen_GEMs_iMeta), a genome-scale metabolic model of an organism or community that the file does not name: 4 reactions and 4 genes.
The model file names no subsystems; reactions are grouped by the subsystem or pathway that their identifiers have in BiGG, VMH, KEGG or MetaCyc, so a group may be only a fragment of its pathway.

reaction | equation | compartment | EC | gene rule | PMID
Galactose-6-phosphate isomerase | D-Galactose 6-phosphate ⇌ D-Tagatose 6-phosphate | cytosol | - | JX_bin_7_GM000660 | -
CT6PT | CTP + D-Tagatose 6-phosphate → CDP + H+ + D-Tagatose 1,6-biphosphate | cytosol | - | JX_bin_7_GM000959 or JX_bin_7_GM001181 | -
UT6PT | D-Tagatose 6-phosphate + UTP → H+ + D-Tagatose 1,6-biphosphate + UDP | cytosol | - | JX_bin_7_GM000959 or JX_bin_7_GM001181 | -
Galactose 1 phosphate uridylyltransferase | Alpha-D-Galactose 1-phosphate + H+ + UTP ⇌ Diphosphate + UDPgalactose | cytosol | 2.7.7.10, 2.7.7.64 | JX_bin_7_GM000838 | -

Subsystem: Galactose metabolism